Sphingolipid metabolism in Escherichia coli O104 H4 str Ec11 4987
Subsystem of AGORA2 Escherichia coli O104 H4 str Ec11 4987, a genome-scale metabolic model of Escherichia coli O104 H4 str Ec11 4987, version 2.01. It holds 13 reactions and 7 genes.

1. N-Acetyl-D-galactosaminyl-(N-acetylneuraminyl)-D-galactosyl-D-glucosylceramide Hydrolase (AGAGGCERH)
   N-Acetyl-D-galactosaminyl-1,4-beta-N-acetylneuraminyl-2,3-alpha-D- galactosyl-1,4-beta-D-glucosylceramide + Water ⇌ N-acetylneuraminate + GA2  (cytosol)
   Genes: WP_000871517.1

2. (N-Acetylneuraminyl)-D-galactosyl-D-glucosylceramide hydrolase (DGALGCH)
   beta-D-Galactosyl-1,4-beta-D-glucosylceramide + N-acetylneuraminate ⇌ alpha-N-acetylneuraminosyl-(2->3)-beta-D-galactosyl-(1->4)-beta-D-glucosylceramide(1-) + Water  (cytosol)
   Genes: WP_000871517.1

3. beta-D-Galactosyl-1,4-beta-D-glucosylceramide galactohydrolase (BGBGCGH)
   beta-D-Galactosyl-1,4-beta-D-glucosylceramide + Water ⇌ D-Galactose + D-glucosyl-N-acylsphingosine  (cytosol)
   Genes: BAE69_RS18660

4. beta-D-Galactosyl-1,4-beta-D-glucosylceramide galactohydrolase (BGSLGCGH)
   beta-D-Galactosyl-1,4-beta-D-glucosylceramide + Water ⇌ beta D-Galactose + D-glucosyl-N-acylsphingosine  (cytosol)
   Genes: BAE69_RS18660

5. Phosphatidate Phosphatase (HMR_0767), EC 3.1.3.4
   ceramide 1-phosphate(2-) + Water → N-acylsphingosine + hydrogenphosphate  (cytosol)
   Genes: WP_001299673.1

6. Sphingomyelin Synthase (Homo Sapiens) (SMS)
   N-acylsphingosine + Phosphatidylcholine → diglyceride + sphingomyelin betaine  (cytosol)
   Genes: WP_000461657.1

7. Sphingomyelin Phosphodiesterase (HMR_0795), EC 3.1.4.12
   Water + sphingomyelin betaine → choline phosphate(1-) + N-acylsphingosine + proton  (cytosol)
   Genes: BAE69_RS15740

8. S-Adenosyl-L-Methionine:Phosphodimethylethanolamine N-Methyltransferase (r0789), EC 2.1.1.103
   Phosphodimethylethanolamine + S-Adenosyl-L-methionine ⇌ S-Adenosyl-L-homocysteine + choline phosphate(1-)  (cytosol)
   Genes: WP_000139040.1

9. S-Adenosyl-L-Methionine:Methylethanolamine Phosphate N-Methyltransferase (r0788), EC 2.1.1.103
   N-methylethanolaminium phosphate(1-) + S-Adenosyl-L-methionine ⇌ Phosphodimethylethanolamine + S-Adenosyl-L-homocysteine + 2 proton  (cytosol)
   Genes: WP_000139040.1

10. Phosphatidate Phosphatase (HMR_0775), EC 3.1.3.4
   Water + sphingosine 1-phosphate(1-) → hydrogenphosphate + sphingosine(1+)  (cytosol)
   Genes: WP_001299673.1

11. Sialidase, Cytosol (Neu2) (NEU21)
   N-acetylneuraminosyl-D-galactosyl-N-acetyl-D-galactosaminyl-(N-acetylneuraminosyl)-D-galactosyl-D-glucosylceramide dianion + Water → N-acetylneuraminate + ganglioside GM1  (cytosol)
   Genes: WP_000871517.1

12. Serine C-Palmitoyltransferase (SERPT), EC 2.3.1.50
   proton + Palmitoyl-CoA (n-C16:0CoA) + L-serine → (2S)-1-hydroxy-3-oxooctadecan-2-aminium + Carbon dioxide + Coenzyme A  (cytosol)
   Genes: WP_000184831.1

13. 3-Sn-Phosphatidate Phosphohydrolase Sphingolipid Metabolism (r0787), EC 3.1.3.4
   Water + (2S,3R)-2-azaniumyl-3-hydroxyoctadecyl phosphate → hydrogenphosphate + sphinganine(1+)  (cytosol)
   Genes: WP_001299673.1